Biosynthesis of cofactors - Brevundimonas sp. 'scallop'
KEGG pathway bres01240
Organism: Brevundimonas sp. 'scallop' (Prokaryotes > Bacteria > Alphaproteobacteria > Brevundimonas)
The steps and any description are KEGG's general ones. This genome's genes are matched to them by orthology.
Class: Pathway map

Tetrahydrofolate biosynthesis, GTP => THF (module M00126, complete in this genome)
(1) GTP => Formamidopyrimidine nucleoside triphosphate. GTP + H2O <=> Formamidopyrimidine nucleoside triphosphate (R00428, EC 3.5.4.16). Catalysed by GTP cyclohydrolase IA: folE (E4341_00155), folE (E4341_05860).
(2) Formamidopyrimidine nucleoside triphosphate => 2,5-Diaminopyrimidine nucleoside triphosphate. Formamidopyrimidine nucleoside triphosphate + H2O <=> 2,5-Diaminopyrimidine nucleoside triphosphate + Formate (R05046, EC 3.5.4.16). Catalysed by GTP cyclohydrolase IA: folE.
(3) 2,5-Diaminopyrimidine nucleoside triphosphate <=> 2,5-Diamino-6-(5'-triphosphoryl-3',4'-trihydroxy-2'-oxopentyl)-amino-4-oxopyrimidine (R05048, EC 3.5.4.16). Catalysed by GTP cyclohydrolase IA: folE.
(4) 2,5-Diamino-6-(5'-triphosphoryl-3',4'-trihydroxy-2'-oxopentyl)-amino-4-oxopyrimidine => 7,8-Dihydroneopterin 3'-triphosphate. 7,8-Dihydroneopterin 3'-triphosphate + H2O <=> 2,5-Diamino-6-(5'-triphosphoryl-3',4'-trihydroxy-2'-oxopentyl)-amino-4-oxopyrimidine (R04639, EC 3.5.4.16). Catalysed by GTP cyclohydrolase IA: folE.
(5) 7,8-Dihydroneopterin 3'-triphosphate => Dihydroneopterin phosphate. Reaction R04638. No gene is listed for this step.
(6) Dihydroneopterin phosphate => 7,8-Dihydroneopterin. Reaction R04621. No gene is listed for this step.
  Alternative to steps 5-6: 7,8-Dihydroneopterin 3'-triphosphate => 7,8-Dihydroneopterin. 7,8-Dihydroneopterin 3'-triphosphate + 3 H2O <=> 7,8-Dihydroneopterin + 3 Orthophosphate (R04620, EC 3.1.3.1). Catalysed by alkaline phosphatase D: E4341_08075.
(7) 7,8-Dihydroneopterin => 6-(Hydroxymethyl)-7,8-dihydropterin. 7,8-Dihydroneopterin <=> Glycolaldehyde + 6-(Hydroxymethyl)-7,8-dihydropterin (R03504, EC 4.1.2.25). Catalysed by 7,8-dihydroneopterin aldolase/epimerase/oxygenase: folB (E4341_12850).
(8) 6-(Hydroxymethyl)-7,8-dihydropterin => 6-Hydroxymethyl-7,8-dihydropterin diphosphate. ATP + 6-(Hydroxymethyl)-7,8-dihydropterin <=> AMP + 6-Hydroxymethyl-7,8-dihydropterin diphosphate (R03503, EC 2.7.6.3). Catalysed by 2-amino-4-hydroxy-6-hydroxymethyldihydropteridine diphosphokinase: folK (E4341_09285).
(9) From the product of step 7: 6-(Hydroxymethyl)-7,8-dihydropterin => Dihydropteroate. 6-(Hydroxymethyl)-7,8-dihydropterin + 4-Aminobenzoate <=> Dihydropteroate + H2O (R03066, EC 2.5.1.15). Catalysed by dihydropteroate synthase: folP (E4341_14650).
(10) From the product of step 8: 6-Hydroxymethyl-7,8-dihydropterin diphosphate => Dihydropteroate. 6-Hydroxymethyl-7,8-dihydropterin diphosphate + 4-Aminobenzoate <=> Diphosphate + Dihydropteroate (R03067, EC 2.5.1.15). Catalysed by dihydropteroate synthase: folP.
(11) Dihydropteroate => Dihydrofolate. ATP + Dihydropteroate + L-Glutamate <=> ADP + Orthophosphate + Dihydrofolate (R02237, EC 6.3.2.12, 6.3.2.17). Catalysed by dihydrofolate synthase / folylpolyglutamate synthase: E4341_03720.
(12) Dihydrofolate <=> Tetrahydrofolate. Tetrahydrofolate + NAD+ <=> Dihydrofolate + NADH + H+ (R00936, EC 1.5.1.3). Catalysed by dihydrofolate reductase: E4341_09500. Alternatively: Tetrahydrofolate + NADP+ <=> Dihydrofolate + NADPH + H+ (R00939, EC 1.5.1.3). Catalysed by dihydrofolate reductase: E4341_09500.

Pyrimidine ribonucleotide biosynthesis, UMP => UDP/UTP,CDP/CTP (module M00052, complete in this genome)
(1) UMP <=> UDP. ATP + UMP <=> ADP + UDP (R00158, EC 2.7.4.22). Catalysed by uridylate kinase: E4341_08645.
(2) UDP <=> UTP. ATP + UDP <=> ADP + UTP (R00156, EC 2.7.4.6). Catalysed by nucleoside-diphosphate kinase: E4341_06785.
(3) UTP => CTP. ATP + UTP + Ammonia <=> ADP + Orthophosphate + CTP (R00571, EC 6.3.4.2). Catalysed by CTP synthase: E4341_08775. Alternatively: ATP + UTP + L-Glutamine + H2O <=> ADP + Orthophosphate + CTP + L-Glutamate (R00573, EC 6.3.4.2). Catalysed by CTP synthase: E4341_08775.
(4) CTP <=> CDP. ATP + CDP <=> ADP + CTP (R00570, EC 2.7.4.6). Catalysed by nucleoside-diphosphate kinase: E4341_06785.

NAD biosynthesis, aspartate => quinolinate => NAD (module M00115, complete in this genome)
(1) L-Aspartate => Iminoaspartate. L-Aspartate + Oxygen <=> Iminoaspartate + Hydrogen peroxide (R00481, EC 1.4.3.16). Catalysed by L-aspartate oxidase: E4341_13635.
(2) Iminoaspartate => Quinolinate. Quinolinate + 2 H2O + Orthophosphate <=> Iminoaspartate + Glycerone phosphate (R04292, EC 2.5.1.72). Catalysed by quinolinate synthase: nadA (E4341_13645).
(3) Quinolinate => Nicotinate D-ribonucleotide. Nicotinate D-ribonucleotide + Diphosphate + CO2 <=> Quinolinate + 5-Phospho-alpha-D-ribose 1-diphosphate (R03348, EC 2.4.2.19). Catalysed by nicotinate-nucleotide pyrophosphorylase (carboxylating): nadC (E4341_13630).
(4) Nicotinate D-ribonucleotide => Deamino-NAD+. ATP + Nicotinate D-ribonucleotide <=> Diphosphate + Deamino-NAD+ (R03005, EC 2.7.7.18). Catalysed by nicotinate-nucleotide adenylyltransferase: E4341_00525.
(5) Deamino-NAD+ => NAD+. ATP + Deamino-NAD+ + L-Glutamine + H2O <=> AMP + Diphosphate + NAD+ + L-Glutamate (R00257, EC 6.3.5.1). Catalysed by NAD+ synthase (glutamine-hydrolysing): E4341_00400, E4341_11245.

Coenzyme A biosynthesis, pantothenate => CoA (module M00120, complete in this genome)
(1) Pantothenate => D-4'-Phosphopantothenate. ATP + Pantothenate <=> ADP + D-4'-Phosphopantothenate (R03018, EC 2.7.1.33). Catalysed by type III pantothenate kinase: E4341_08580.
(2) D-4'-Phosphopantothenate => (R)-4'-Phosphopantothenoyl-L-cysteine. CTP + D-4'-Phosphopantothenate + L-Cysteine <=> CMP + Diphosphate + (R)-4'-Phosphopantothenoyl-L-cysteine (R04231, EC 6.3.2.5). Catalysed by phosphopantothenoylcysteine decarboxylase / phosphopantothenate---cysteine ligase: coaBC (E4341_01930).
(3) (R)-4'-Phosphopantothenoyl-L-cysteine => Pantetheine 4'-phosphate. (R)-4'-Phosphopantothenoyl-L-cysteine <=> Pantetheine 4'-phosphate + CO2 (R03269, EC 4.1.1.36). Catalysed by phosphopantothenoylcysteine decarboxylase / phosphopantothenate---cysteine ligase: coaBC.
(4) Pantetheine 4'-phosphate => Dephospho-CoA. ATP + Pantetheine 4'-phosphate <=> Diphosphate + Dephospho-CoA (R03035, EC 2.7.7.3). Catalysed by pantetheine-phosphate adenylyltransferase: coaD (E4341_11545).
(5) Dephospho-CoA => CoA. ATP + Dephospho-CoA <=> ADP + CoA (R00130, EC 2.7.1.24). Catalysed by dephospho-CoA kinase: E4341_01740.

Adenine ribonucleotide biosynthesis, IMP => ADP,ATP (module M00049, complete in this genome)
(1) IMP => N6-(1,2-Dicarboxyethyl)-AMP. GTP + IMP + L-Aspartate <=> GDP + Orthophosphate + N6-(1,2-Dicarboxyethyl)-AMP (R01135, EC 6.3.4.4). Catalysed by adenylosuccinate synthase: E4341_04950.
(2) N6-(1,2-Dicarboxyethyl)-AMP => AMP. N6-(1,2-Dicarboxyethyl)-AMP <=> Fumarate + AMP (R01083, EC 4.3.2.2). Catalysed by adenylosuccinate lyase: E4341_13365.
(3) AMP => ADP. ATP + AMP <=> 2 ADP (R00127, EC 2.7.4.3). Catalysed by adenylate kinase: E4341_10560.
(4) ADP => ATP. ATP + NDP <=> ADP + Nucleoside triphosphate (R00331, EC 2.7.4.6). Catalysed by nucleoside-diphosphate kinase: E4341_06785.

Lipoic acid biosynthesis, plants and bacteria, octanoyl-ACP => dihydrolipoyl-E2/H (module M00881, complete in this genome)
(1) Octanoyl-[acp] => [Lipoyl-carrier protein E2]-N6-octanoyl-L-lysine. Octanoyl-[acp] + Lipoyl-carrier protein E2 <=> [Lipoyl-carrier protein E2]-N6-octanoyl-L-lysine + Acyl-carrier protein (R12427, EC 2.3.1.181). Catalysed by lipoyl(octanoyl) transferase: lipB (E4341_07490).
(2) [Lipoyl-carrier protein E2]-N6-octanoyl-L-lysine => Enzyme N6-(dihydrolipoyl)lysine. [Lipoyl-carrier protein E2]-N6-octanoyl-L-lysine + [Fe-S] cluster scaffold protein carrying a [4Fe-4S]2+ cluster + 2 S-Adenosyl-L-methionine + 2 Reduced [2Fe-2S] ferredoxin + 8 H+ <=> Enzyme N6-(dihydrolipoyl)lysine + [Fe-S] cluster scaffold protein + 2 Hydrogen sulfide + 4 Fe2+ + 2 L-Methionine + 2 5'-Deoxyadenosine + 2 Oxidized [2Fe-2S] ferredoxin (R12423, EC 2.8.1.8). Catalysed by lipoyl synthase: lipA (E4341_09670).
(3) From the substrate of step 1: Octanoyl-[acp] => [Glycine cleavage system H]-N6-octanoyl-L-lysine. Octanoyl-[acp] + Glycine cleavage system H <=> [Glycine cleavage system H]-N6-octanoyl-L-lysine + Acyl-carrier protein (R12428, EC 2.3.1.181). Catalysed by lipoyl(octanoyl) transferase: lipB.
(4) [Glycine cleavage system H]-N6-octanoyl-L-lysine => Dihydrolipoylprotein. [Glycine cleavage system H]-N6-octanoyl-L-lysine + [Fe-S] cluster scaffold protein carrying a [4Fe-4S]2+ cluster + 2 S-Adenosyl-L-methionine + 2 Reduced [2Fe-2S] ferredoxin + 8 H+ <=> Dihydrolipoylprotein + [Fe-S] cluster scaffold protein + 2 Hydrogen sulfide + 4 Fe2+ + 2 L-Methionine + 2 5'-Deoxyadenosine + 2 Oxidized [2Fe-2S] ferredoxin (R12424, EC 2.8.1.8). Catalysed by lipoyl synthase: lipA.

Glutathione biosynthesis, glutamate => glutathione (module M00118, complete in this genome)
(1) L-Glutamate => gamma-L-Glutamyl-L-cysteine. ATP + L-Glutamate + L-Cysteine <=> ADP + Orthophosphate + gamma-L-Glutamyl-L-cysteine (R00894, EC 6.3.2.2). Catalysed by glutamate---cysteine ligase: E4341_14125.
(2) gamma-L-Glutamyl-L-cysteine => Glutathione. ATP + gamma-L-Glutamyl-L-cysteine + Glycine <=> ADP + Orthophosphate + Glutathione (R00497, EC 6.3.2.3). Catalysed by glutathione synthase: gshB (E4341_01280).

Heme biosynthesis, plants and bacteria, glutamate => heme (module M00121, partly present)
(1) L-Glutamate => L-Glutamyl-tRNA(Glu). tRNA(Glu) + L-Glutamate + ATP <=> L-Glutamyl-tRNA(Glu) + Diphosphate + AMP (R05578, EC 6.1.1.17). Catalysed by glutamyl-tRNA synthetase: E4341_06485, E4341_08720.
(2) L-Glutamyl-tRNA(Glu) => (S)-4-Amino-5-oxopentanoate. Reaction R04109. No gene is listed for this step.
(3) (S)-4-Amino-5-oxopentanoate => 5-Aminolevulinate. Reaction R02272. No gene is listed for this step.
(4) 5-Aminolevulinate => Porphobilinogen. 2 5-Aminolevulinate <=> Porphobilinogen + 2 H2O (R00036, EC 4.2.1.24). Catalysed by porphobilinogen synthase: hemB (E4341_08850).
(5) Porphobilinogen => Hydroxymethylbilane. 4 Porphobilinogen + H2O <=> Hydroxymethylbilane + 4 Ammonia (R00084, EC 2.5.1.61). Catalysed by hydroxymethylbilane synthase: hemC (E4341_15170).
(6) Hydroxymethylbilane => Uroporphyrinogen III. Hydroxymethylbilane <=> Uroporphyrinogen III + H2O (R03165, EC 4.2.1.75). Catalysed by uroporphyrinogen-III synthase: E4341_15175.
(7) Uroporphyrinogen III => Coproporphyrinogen III. Uroporphyrinogen III <=> Coproporphyrinogen III + 4 CO2 (R03197, EC 4.1.1.37). Catalysed by uroporphyrinogen decarboxylase: E4341_01720.
(8) Coproporphyrinogen III => Protoporphyrinogen IX. Coproporphyrinogen III + Oxygen <=> Protoporphyrinogen IX + 2 CO2 + 2 H2O (R03220, EC 1.3.3.3). Catalysed by coproporphyrinogen III oxidase: hemF (E4341_11785). Alternatively: Coproporphyrinogen III + 2 S-Adenosyl-L-methionine <=> Protoporphyrinogen IX + 2 CO2 + 2 L-Methionine + 2 5'-Deoxyadenosine (R06895, EC 1.3.98.3). Catalysed by oxygen-independent coproporphyrinogen III oxidase: hemN (E4341_12145).
(9) Protoporphyrinogen IX => Protoporphyrin. Protoporphyrinogen IX + 3 Acceptor <=> Protoporphyrin + 3 Reduced acceptor (R12605, EC 1.3.99.-). Catalysed by protoporphyrinogen IX oxidase: E4341_01710.
(10) Protoporphyrin => Heme. Protoporphyrin + Fe2+ <=> Heme + 2 H+ (R00310, EC 4.98.1.1). Catalysed by protoporphyrin/coproporphyrin ferrochelatase: hemH (E4341_01715).

Riboflavin biosynthesis, plants and bacteria, GTP => riboflavin/FMN/FAD (module M00125, partly present)
(1) GTP => 2,5-Diamino-6-(5-phospho-D-ribosylamino)pyrimidin-4(3H)-one. GTP + 4 H2O <=> Formate + 2,5-Diamino-6-(5-phospho-D-ribosylamino)pyrimidin-4(3H)-one + 2 Orthophosphate (R00425, EC 3.5.4.25). Catalysed by 3,4-dihydroxy 2-butanone 4-phosphate synthase / GTP cyclohydrolase II: ribB (E4341_08895).
(2) 2,5-Diamino-6-(5-phospho-D-ribosylamino)pyrimidin-4(3H)-one => 5-Amino-6-(5'-phosphoribosylamino)uracil. 2,5-Diamino-6-(5-phospho-D-ribosylamino)pyrimidin-4(3H)-one + H2O <=> 5-Amino-6-(5'-phosphoribosylamino)uracil + Ammonia (R03459, EC 3.5.4.26). Catalysed by diaminohydroxyphosphoribosylaminopyrimidine deaminase / 5-amino-6-(5-phosphoribosylamino)uracil reductase: E4341_08885, E4341_15220.
(3) 5-Amino-6-(5'-phosphoribosylamino)uracil => 5-Amino-6-(5'-phospho-D-ribitylamino)uracil. 5-Amino-6-(5'-phospho-D-ribitylamino)uracil + NADP+ <=> 5-Amino-6-(5'-phosphoribosylamino)uracil + NADPH + H+ (R03458, EC 1.1.1.193). Catalysed by diaminohydroxyphosphoribosylaminopyrimidine deaminase / 5-amino-6-(5-phosphoribosylamino)uracil reductase: E4341_08885, E4341_15220.
(4) 5-Amino-6-(5'-phospho-D-ribitylamino)uracil => 5-Amino-6-(1-D-ribitylamino)uracil. Reaction R07280. No gene is listed for this step.
(5) New starting compound: D-Ribulose 5-phosphate => L-3,4-Dihydroxybutan-2-one 4-phosphate. D-Ribulose 5-phosphate <=> L-3,4-Dihydroxybutan-2-one 4-phosphate + Formate (R07281, EC 4.1.99.12). Catalysed by 3,4-dihydroxy 2-butanone 4-phosphate synthase / GTP cyclohydrolase II: ribB.
(6) 5-Amino-6-(1-D-ribitylamino)uracil + L-3,4-Dihydroxybutan-2-one 4-phosphate => 6,7-Dimethyl-8-(D-ribityl)lumazine. 5-Amino-6-(1-D-ribitylamino)uracil + L-3,4-Dihydroxybutan-2-one 4-phosphate <=> 6,7-Dimethyl-8-(D-ribityl)lumazine + 2 H2O + Orthophosphate (R04457, EC 2.5.1.78). Catalysed by 6,7-dimethyl-8-ribityllumazine synthase: E4341_08900.
(7) 6,7-Dimethyl-8-(D-ribityl)lumazine => Riboflavin. 2 6,7-Dimethyl-8-(D-ribityl)lumazine <=> Riboflavin + 5-Amino-6-(1-D-ribitylamino)uracil (R00066, EC 2.5.1.9). Catalysed by riboflavin synthase: E4341_08890.
(8) Riboflavin => FMN. ATP + Riboflavin <=> ADP + FMN (R00549, EC 2.7.1.26). Catalysed by riboflavin kinase / FMN adenylyltransferase: E4341_12585.
(9) FMN => FAD. ATP + FMN <=> Diphosphate + FAD (R00161, EC 2.7.7.2). Catalysed by riboflavin kinase / FMN adenylyltransferase: E4341_12585.

Pimeloyl-ACP biosynthesis, BioC-BioH pathway, malonyl-ACP => pimeloyl-ACP (module M00572, partly present)
(1) Malonyl-[acyl-carrier protein] => Malonyl-[acp] methyl ester. Reaction R09543. No gene is listed for this step.
(2) Malonyl-[acp] methyl ester => 3-Ketoglutaryl-[acp] methyl ester. Malonyl-[acp] methyl ester + Malonyl-[acyl-carrier protein] <=> 3-Ketoglutaryl-[acp] methyl ester + CO2 + Acyl-carrier protein (R10115, EC 2.3.1.179, 2.3.1.41). Catalysed by 3-oxoacyl-[acyl-carrier-protein] synthase I: fabB (E4341_03055); 3-oxoacyl-[acyl-carrier-protein] synthase II: fabF (E4341_07690).
(3) 3-Ketoglutaryl-[acp] methyl ester => 3-Hydroxyglutaryl-[acp] methyl ester. 3-Ketoglutaryl-[acp] methyl ester + NADPH + H+ <=> 3-Hydroxyglutaryl-[acp] methyl ester + NADP+ (R10116, EC 1.1.1.100). Catalysed by 3-oxoacyl-[acyl-carrier protein] reductase: E4341_03180, E4341_05520, fabG (E4341_07680).
(4) 3-Hydroxyglutaryl-[acp] methyl ester => Enoylglutaryl-[acp] methyl ester. 3-Hydroxyglutaryl-[acp] methyl ester <=> Enoylglutaryl-[acp] methyl ester + H2O (R10117, EC 4.2.1.59). Catalysed by 3-hydroxyacyl-[acyl-carrier-protein] dehydratase: fabZ (E4341_08690).
(5) Enoylglutaryl-[acp] methyl ester => Glutaryl-[acp] methyl ester. Enoylglutaryl-[acp] methyl ester + NADPH + H+ <=> Glutaryl-[acp] methyl ester + NADP+ (R10118, EC 1.3.1.10). Catalysed by enoyl-[acyl-carrier protein] reductase I: E4341_00455.
(6) Glutaryl-[acp] methyl ester => 3-Ketopimeloyl-[acp] methyl ester. Glutaryl-[acp] methyl ester + Malonyl-[acyl-carrier protein] <=> 3-Ketopimeloyl-[acp] methyl ester + CO2 + Acyl-carrier protein (R10119, EC 2.3.1.179, 2.3.1.41). Catalysed by 3-oxoacyl-[acyl-carrier-protein] synthase I: fabB; 3-oxoacyl-[acyl-carrier-protein] synthase II: fabF.
(7) 3-Ketopimeloyl-[acp] methyl ester => 3-Hydroxypimeloyl-[acp] methyl ester. 3-Ketopimeloyl-[acp] methyl ester + NADPH + H+ <=> 3-Hydroxypimeloyl-[acp] methyl ester + NADP+ (R10120, EC 1.1.1.100). Catalysed by 3-oxoacyl-[acyl-carrier protein] reductase: E4341_03180, E4341_05520, fabG.
(8) 3-Hydroxypimeloyl-[acp] methyl ester => Enoylpimeloyl-[acp] methyl ester. 3-Hydroxypimeloyl-[acp] methyl ester <=> Enoylpimeloyl-[acp] methyl ester + H2O (R10121, EC 4.2.1.59). Catalysed by 3-hydroxyacyl-[acyl-carrier-protein] dehydratase: fabZ.
(9) Enoylpimeloyl-[acp] methyl ester => Pimeloyl-[acyl-carrier protein] methyl ester. Enoylpimeloyl-[acp] methyl ester + NADPH + H+ <=> Pimeloyl-[acyl-carrier protein] methyl ester + NADP+ (R10122, EC 1.3.1.10). Catalysed by enoyl-[acyl-carrier protein] reductase I: E4341_00455.
(10) Pimeloyl-[acyl-carrier protein] methyl ester => Pimeloyl-[acyl-carrier protein]. Reaction R09725. No gene is listed for this step.

Ubiquinone biosynthesis, prokaryotes, chorismate (+ polyprenyl-PP) => ubiquinol (module M00117, partly present)
(1) Chorismate <=> 4-Hydroxybenzoate. Reaction R01302. No gene is listed for this step.
(2) 4-Hydroxybenzoate + all-trans-Polyprenyl diphosphate => 4-Hydroxy-3-polyprenylbenzoate. all-trans-Polyprenyl diphosphate + 4-Hydroxybenzoate <=> 4-Hydroxy-3-polyprenylbenzoate + Diphosphate (R05000, EC 2.5.1.39). Catalysed by 4-hydroxybenzoate polyprenyltransferase: E4341_14370.
(3) 4-Hydroxy-3-polyprenylbenzoate => 2-Polyprenylphenol. 2-Polyprenylphenol + CO2 <=> 4-Hydroxy-3-polyprenylbenzoate (R04985, EC 4.1.1.98). Catalysed by 4-hydroxy-3-polyprenylbenzoate decarboxylase: E4341_05830; flavin prenyltransferase: E4341_06120.
(4) 2-Polyprenylphenol => 2-Polyprenyl-6-hydroxyphenol. Reaction R08768. No gene is listed for this step.
(5) 2-Polyprenyl-6-hydroxyphenol => 2-Polyprenyl-6-methoxyphenol. 2-Polyprenyl-6-hydroxyphenol + S-Adenosyl-L-methionine <=> 2-Polyprenyl-6-methoxyphenol + S-Adenosyl-L-homocysteine (R08769, EC 2.1.1.222). Catalysed by 2-polyprenyl-6-hydroxyphenyl methylase / 3-demethylubiquinone-9 3-methyltransferase: ubiG (E4341_00930).
(6) 2-Polyprenyl-6-methoxyphenol => 2-Methoxy-6-all-trans-polyprenyl-1,4-benzoquinol. 2-Polyprenyl-6-methoxyphenol + Oxygen <=> 2-Methoxy-6-all-trans-polyprenyl-1,4-benzoquinol + H2O (R12658, EC 1.14.13.-). Catalysed by 2-octaprenyl-6-methoxyphenol hydroxylase: E4341_02080.
(7) 2-Methoxy-6-all-trans-polyprenyl-1,4-benzoquinol => 5-Methoxy-2-methyl-3-(all-trans-polyprenyl)benzene-1,4-diol. S-Adenosyl-L-methionine + 2-Methoxy-6-all-trans-polyprenyl-1,4-benzoquinol <=> S-Adenosyl-L-homocysteine + 5-Methoxy-2-methyl-3-(all-trans-polyprenyl)benzene-1,4-diol (R09737, EC 2.1.1.201). Catalysed by demethylmenaquinone methyltransferase / 2-methoxy-6-polyprenyl-1,4-benzoquinol methylase: E4341_01410.
(8) 5-Methoxy-2-methyl-3-(all-trans-polyprenyl)benzene-1,4-diol => 3-Demethylubiquinol. 5-Methoxy-2-methyl-3-(all-trans-polyprenyl)benzene-1,4-diol + Reduced acceptor + Oxygen <=> 3-Demethylubiquinol + Acceptor + H2O (R12067, EC 1.14.99.60). Catalysed by 3-demethoxyubiquinol 3-hydroxylase: E4341_03855.
(9) 3-Demethylubiquinol => Ubiquinol. S-Adenosyl-L-methionine + 3-Demethylubiquinol <=> S-Adenosyl-L-homocysteine + Ubiquinol (R12657, EC 2.1.1.64). Catalysed by 2-polyprenyl-6-hydroxyphenyl methylase / 3-demethylubiquinone-9 3-methyltransferase: ubiG.

De novo pyrimidine biosynthesis, glutamine (+ PRPP) => UMP (module M00051, partly present)
(1) L-Glutamine => Carbamoyl phosphate. 2 ATP + L-Glutamine + HCO3- + H2O <=> 2 ADP + Orthophosphate + L-Glutamate + Carbamoyl phosphate (R00575, EC 6.3.5.5). Catalysed by carbamoyl-phosphate synthase large subunit: carB (E4341_13540); carbamoyl-phosphate synthase small subunit: carA (E4341_14480).
(2) Carbamoyl phosphate => N-Carbamoyl-L-aspartate. Carbamoyl phosphate + L-Aspartate <=> Orthophosphate + N-Carbamoyl-L-aspartate (R01397, EC 2.1.3.2). Catalysed by aspartate carbamoyltransferase catalytic subunit: E4341_10310.
(3) N-Carbamoyl-L-aspartate => (S)-Dihydroorotate. (S)-Dihydroorotate + H2O <=> N-Carbamoyl-L-aspartate (R01993, EC 3.5.2.3). Catalysed by dihydroorotase: E4341_05550, E4341_10315.
(4) (S)-Dihydroorotate => Orotate. (S)-Dihydroorotate + Quinone <=> Orotate + Hydroquinone (R01868, EC 1.3.5.2). Catalysed by dihydroorotate dehydrogenase: E4341_14190.
(5) Orotate + 5-Phospho-alpha-D-ribose 1-diphosphate => Orotidine 5'-phosphate. Orotidine 5'-phosphate + Diphosphate <=> Orotate + 5-Phospho-alpha-D-ribose 1-diphosphate (R01870, EC 2.4.2.10). Catalysed by orotate phosphoribosyltransferase: pyrE (E4341_09260).
(6) Orotidine 5'-phosphate => UMP. Orotidine 5'-phosphate <=> UMP + CO2 (R00965, EC 4.1.1.23). Catalysed by orotidine-5'-phosphate decarboxylase: pyrF (E4341_00675).

Siroheme biosynthesis, glutamyl-tRNA => siroheme (module M00846, partly present)
(1) L-Glutamyl-tRNA(Glu) => (S)-4-Amino-5-oxopentanoate. Reaction R04109. No gene is listed for this step.
(2) (S)-4-Amino-5-oxopentanoate => 5-Aminolevulinate. Reaction R02272. No gene is listed for this step.
(3) 5-Aminolevulinate => Porphobilinogen. Reaction R00036 (hemB), as in step 4 of module M00121.
(4) Porphobilinogen => Hydroxymethylbilane. Reaction R00084 (hemC), as in step 5 of module M00121.
(5) Hydroxymethylbilane => Uroporphyrinogen III. Reaction R03165 (E4341_15175), as in step 6 of module M00121.
(6) Uroporphyrinogen III => Precorrin 2. 2 S-Adenosyl-L-methionine + Uroporphyrinogen III <=> 2 S-Adenosyl-L-homocysteine + Precorrin 2 (R03194, EC 2.1.1.107). Catalysed by uroporphyrin-III C-methyltransferase / precorrin-2 dehydrogenase / sirohydrochlorin ferrochelatase: cobA (E4341_05345).
(7) Precorrin 2 => Sirohydrochlorin. Precorrin 2 + NAD+ <=> Sirohydrochlorin + NADH + H+ (R03947, EC 1.3.1.76). Catalysed by uroporphyrin-III C-methyltransferase / precorrin-2 dehydrogenase / sirohydrochlorin ferrochelatase: cobA.
(8) Sirohydrochlorin => Siroheme. Siroheme + 2 H+ <=> Fe2+ + Sirohydrochlorin (R02864, EC 4.99.1.4). Catalysed by uroporphyrin-III C-methyltransferase / precorrin-2 dehydrogenase / sirohydrochlorin ferrochelatase: cobA.

Thiamine biosynthesis, prokaryotes, AIR (+ DXP/glycine) => TMP/TPP (module M00895, partly present)
(1) Sulfur-carrier protein => Adenylyl-[sulfur-carrier protein]. Reaction R07459. No gene is listed for this step.
(2) Adenylyl-[sulfur-carrier protein] => Thiocarboxy-[sulfur-carrier protein]. Reaction R07461. No gene is listed for this step.
(3) New starting compound: Glycine => Iminoglycine. Glycine + Oxygen <=> Iminoglycine + Hydrogen peroxide (R07463, EC 1.4.3.19). Catalysed by glycine oxidase: E4341_07200.
(4) 1-Deoxy-D-xylulose 5-phosphate + Iminoglycine + Thiocarboxy-[sulfur-carrier protein] => 2-[(2R,5Z)-2-Carboxy-4-methylthiazol-5(2H)-ylidene]ethyl phosphate. 1-Deoxy-D-xylulose 5-phosphate + Iminoglycine + Thiocarboxy-[sulfur-carrier protein] <=> 2-[(2R,5Z)-2-Carboxy-4-methylthiazol-5(2H)-ylidene]ethyl phosphate + Sulfur-carrier protein + 2 H2O (R10247, EC 2.8.1.10). Catalysed by thiazole synthase: E4341_07050.
(5) 2-[(2R,5Z)-2-Carboxy-4-methylthiazol-5(2H)-ylidene]ethyl phosphate => 2-(2-Carboxy-4-methylthiazol-5-yl)ethyl phosphate. Reaction R09977. No gene is listed for this step.
(6) New starting compound: Aminoimidazole ribotide => 4-Amino-2-methyl-5-(phosphooxymethyl)pyrimidine. Aminoimidazole ribotide + S-Adenosyl-L-methionine <=> 4-Amino-2-methyl-5-(phosphooxymethyl)pyrimidine + 5'-Deoxyadenosine + L-Methionine + Formate + CO (R03472, EC 4.1.99.17). Catalysed by phosphomethylpyrimidine synthase: thiC (E4341_14885).
(7) 4-Amino-2-methyl-5-(phosphooxymethyl)pyrimidine => 4-Amino-5-hydroxymethyl-2-methylpyrimidine diphosphate. ATP + 4-Amino-2-methyl-5-(phosphooxymethyl)pyrimidine <=> ADP + 4-Amino-5-hydroxymethyl-2-methylpyrimidine diphosphate (R04509, EC 2.7.4.7). Catalysed by hydroxymethylpyrimidine/phosphomethylpyrimidine kinase: thiD (E4341_14635).
(8) 4-Amino-5-hydroxymethyl-2-methylpyrimidine diphosphate + 2-(2-Carboxy-4-methylthiazol-5-yl)ethyl phosphate => Thiamin monophosphate. 4-Amino-5-hydroxymethyl-2-methylpyrimidine diphosphate + 2-(2-Carboxy-4-methylthiazol-5-yl)ethyl phosphate <=> Thiamin monophosphate + Diphosphate + CO2 (R10712, EC 2.5.1.3). Catalysed by thiamine-phosphate pyrophosphorylase: E4341_01640, thiE (E4341_06200).
(9) Thiamin monophosphate => Thiamin diphosphate. ATP + Thiamin monophosphate <=> ADP + Thiamin diphosphate (R00617, EC 2.7.4.16). Catalysed by thiamine-monophosphate kinase: thiL (E4341_08910).

Pyridoxal phosphate biosynthesis, erythrose-4P => pyridoxal-P (module M00124, partly present)
(1) D-Erythrose 4-phosphate <=> 4-Phospho-D-erythronate. Reaction R01825. No gene is listed for this step.
(2) 4-Phospho-D-erythronate <=> 2-Oxo-3-hydroxy-4-phosphobutanoate. Reaction R04210. No gene is listed for this step.
(3) 2-Oxo-3-hydroxy-4-phosphobutanoate <=> O-Phospho-4-hydroxy-L-threonine. O-Phospho-4-hydroxy-L-threonine + 2-Oxoglutarate <=> 2-Oxo-3-hydroxy-4-phosphobutanoate + L-Glutamate (R05085, EC 2.6.1.52). Catalysed by phosphoserine aminotransferase: E4341_04945.
(4) O-Phospho-4-hydroxy-L-threonine => 2-Amino-3-oxo-4-phosphonooxybutyrate. O-Phospho-4-hydroxy-L-threonine + NAD+ <=> 2-Amino-3-oxo-4-phosphonooxybutyrate + NADH + H+ (R05681, EC 1.1.1.262). Catalysed by 4-hydroxythreonine-4-phosphate dehydrogenase: pdxA (E4341_07725).
(5) 2-Amino-3-oxo-4-phosphonooxybutyrate => 3-Amino-2-oxopropyl phosphate. 2-Amino-3-oxo-4-phosphonooxybutyrate <=> 3-Amino-2-oxopropyl phosphate + CO2 (R07406, EC 1.1.1.262). Catalysed by 4-hydroxythreonine-4-phosphate dehydrogenase: pdxA.
(6) 3-Amino-2-oxopropyl phosphate => Pyridoxine phosphate. 3-Amino-2-oxopropyl phosphate + 1-Deoxy-D-xylulose 5-phosphate <=> Pyridoxine phosphate + Orthophosphate + 2 H2O (R05838, EC 2.6.99.2). Catalysed by pyridoxine 5-phosphate synthase: E4341_09255.
(7) Pyridoxine phosphate => Pyridoxal phosphate. Pyridoxine phosphate + Oxygen <=> Hydrogen peroxide + Pyridoxal phosphate (R00278, EC 1.4.3.5). Catalysed by pyridoxamine 5'-phosphate oxidase: pdxH (E4341_06235).

NAD biosynthesis, tryptophan => quinolinate => NAD (module M00912, partly present)
(1) L-Tryptophan => L-Formylkynurenine. L-Tryptophan + Oxygen <=> L-Formylkynurenine (R00678, EC 1.13.11.11). Catalysed by tryptophan 2,3-dioxygenase: E4341_01330.
(2) L-Formylkynurenine => L-Kynurenine. L-Formylkynurenine + H2O <=> Formate + L-Kynurenine (R01959, EC 3.5.1.9). Catalysed by arylformamidase: E4341_04285.
(3) L-Kynurenine => 3-Hydroxy-L-kynurenine. Reaction R01960. No gene is listed for this step.
(4) 3-Hydroxy-L-kynurenine => 3-Hydroxyanthranilate. Reaction R02668. No gene is listed for this step.
(5) 3-Hydroxyanthranilate => 2-Amino-3-carboxymuconate semialdehyde. Reaction R02665. No gene is listed for this step.
(6) 2-Amino-3-carboxymuconate semialdehyde => Quinolinate. Quinolinate + H2O <=> 2-Amino-3-carboxymuconate semialdehyde (R04293). Non-enzymatic.
(7) Quinolinate => Nicotinate D-ribonucleotide. Reaction R03348 (nadC), as in step 3 of module M00115.
(8) Nicotinate D-ribonucleotide => Deamino-NAD+. Reaction R03005 (E4341_00525), as in step 4 of module M00115.
(9) Deamino-NAD+ => NAD+. Reaction R00257 (E4341_00400, E4341_11245), as in step 5 of module M00115.

Pantothenate biosynthesis, valine/L-aspartate => pantothenate (module M00119, partly present)
(1) L-Valine <=> 3-Methyl-2-oxobutanoic acid. L-Valine + 2-Oxoglutarate <=> 3-Methyl-2-oxobutanoic acid + L-Glutamate (R01214, EC 2.6.1.42). Catalysed by branched-chain amino acid aminotransferase: E4341_05200.
(2) 3-Methyl-2-oxobutanoic acid => 2-Dehydropantoate. 5,10-Methylenetetrahydrofolate + 3-Methyl-2-oxobutanoic acid + H2O <=> Tetrahydrofolate + 2-Dehydropantoate (R01226, EC 2.1.2.11). Catalysed by 3-methyl-2-oxobutanoate hydroxymethyltransferase: panB (E4341_10880).
(3) 2-Dehydropantoate => (R)-Pantoate. Reaction R02472. No gene is listed for this step.
(4) New starting compound: L-Aspartate => beta-Alanine. L-Aspartate <=> beta-Alanine + CO2 (R00489, EC 4.1.1.11). Catalysed by aspartate 1-decarboxylase: E4341_13095.
(5) (R)-Pantoate + beta-Alanine => Pantothenate. ATP + (R)-Pantoate + beta-Alanine <=> AMP + Diphosphate + Pantothenate (R02473, EC 6.3.2.1). Catalysed by pantoate--beta-alanine ligase: E4341_07655.

C1-unit interconversion, prokaryotes (module M00140, partly present)
(1) Tetrahydrofolate => 5,10-Methylenetetrahydrofolate. 5,10-Methylenetetrahydrofolate + Glycine + H2O <=> Tetrahydrofolate + L-Serine (R00945, EC 2.1.2.1). Catalysed by glycine hydroxymethyltransferase: E4341_08875.
(2) 5,10-Methylenetetrahydrofolate <=> 5,10-Methenyltetrahydrofolate. 5,10-Methylenetetrahydrofolate + NADP+ <=> 5,10-Methenyltetrahydrofolate + NADPH (R01220, EC 1.5.1.5). Catalysed by methylenetetrahydrofolate dehydrogenase (NADP+) / methenyltetrahydrofolate cyclohydrolase: E4341_07835.
(3) 5,10-Methenyltetrahydrofolate <=> 10-Formyltetrahydrofolate. 5,10-Methenyltetrahydrofolate + H2O <=> 10-Formyltetrahydrofolate + H+ (R01655, EC 3.5.4.9). Catalysed by methylenetetrahydrofolate dehydrogenase (NADP+) / methenyltetrahydrofolate cyclohydrolase: E4341_07835.
(4) 10-Formyltetrahydrofolate => Tetrahydrofolate. Reaction R00943. No gene is listed for this step.

Further reactions
  Hydrogenobyrinate a,c diamide => Cob(II)yrinate a,c diamide. Hydrogenobyrinate a,c diamide + Cobalt ion + ATP + H2O <=> Cob(II)yrinate a,c diamide + Orthophosphate + ADP + H+ (R05227, EC 6.6.1.2). Catalysed by cobaltochelatase CobS: cobS (E4341_10075); cobaltochelatase CobT: cobT (E4341_03135).
  Demethylmenaquinol => Menaquinol. Demethylmenaquinol + S-Adenosyl-L-methionine <=> Menaquinol + S-Adenosyl-L-homocysteine (R09736, EC 2.1.1.163). Catalysed by demethylmenaquinone methyltransferase / 2-methoxy-6-polyprenyl-1,4-benzoquinol methylase: E4341_01410.
  Cob(II)yrinate a,c diamide => Adenosyl cobyrinate a,c diamide. 2 ATP + 2 Cob(II)yrinate a,c diamide + [Reduced NADPH---hemoprotein reductase] <=> 2 Triphosphate + 2 Adenosyl cobyrinate a,c diamide + [Oxidized NADPH---hemoprotein reductase] (R12184, EC 2.5.1.17). Catalysed by cob(I)alamin adenosyltransferase: E4341_01535.
  Coproporphyrin III => Fe-coproporphyrin III. Fe-coproporphyrin III + 2 H+ <=> Coproporphyrin III + Fe2+ (R11329, EC 4.99.1.9). Catalysed by protoporphyrin/coproporphyrin ferrochelatase: hemH.
  Glycine => 5-Aminolevulinate. Succinyl-CoA + Glycine <=> 5-Aminolevulinate + CoA + CO2 (R00830, EC 2.3.1.37). Catalysed by 5-aminolevulinate synthase: hemA (E4341_08860).
  D-Glucose 1-phosphate => UDP-glucose. UTP + D-Glucose 1-phosphate <=> Diphosphate + UDP-glucose (R00289, EC 2.7.7.9). Catalysed by UTP--glucose-1-phosphate uridylyltransferase: galU (E4341_00450).
  UDP-glucose => UDP-glucuronate. UDP-glucose + H2O + 2 NAD+ <=> UDP-glucuronate + 2 NADH + 2 H+ (R00286, EC 1.1.1.22). Catalysed by UDPglucose 6-dehydrogenase: E4341_12600.
  Chorismate => 4-Amino-4-deoxychorismate. Chorismate + L-Glutamine <=> 4-Amino-4-deoxychorismate + L-Glutamate (R01716, EC 2.6.1.85). Catalysed by para-aminobenzoate synthetase component I: E4341_03350.
  Phylloquinone => Phylloquinol. Phylloquinone + NADH + H+ <=> Phylloquinol + NAD+ (R03816, EC 1.6.5.2). Catalysed by NAD(P)H dehydrogenase (quinone): wrbA (E4341_09685).
  Heme => Heme O. Heme + H2O + trans,trans-Farnesyl diphosphate <=> Heme O + Diphosphate (R07411, EC 2.5.1.141). Catalysed by heme o synthase: E4341_14340.
  Heme O => Heme A. Heme O + H2O + 2 Acceptor <=> Heme A + 2 Reduced acceptor (R07412, EC 1.17.99.9). Catalysed by heme a synthase: E4341_08975.
  GTP => 7,8-Dihydroneopterin 3'-triphosphate. GTP + H2O <=> 7,8-Dihydroneopterin 3'-triphosphate + Formate (R00424, EC 3.5.4.16). Catalysed by GTP cyclohydrolase IA: folE.
  7,8-Dihydroneopterin 3'-triphosphate => 6-Pyruvoyltetrahydropterin. 7,8-Dihydroneopterin 3'-triphosphate <=> 6-Pyruvoyltetrahydropterin + Triphosphate (R04286, EC 4.2.3.12). Catalysed by 6-pyruvoyltetrahydropterin/6-carboxytetrahydropterin synthase: E4341_06325, E4341_12785.
  4-Methyl-5-(2-phosphooxyethyl)thiazole + 4-Amino-5-hydroxymethyl-2-methylpyrimidine diphosphate => Thiamin monophosphate. 4-Amino-5-hydroxymethyl-2-methylpyrimidine diphosphate + 4-Methyl-5-(2-phosphooxyethyl)thiazole <=> Diphosphate + Thiamin monophosphate (R03223, EC 2.5.1.3). Catalysed by thiamine-phosphate pyrophosphorylase: E4341_01640, thiE.
  Menaquinone => Menaquinol. Menaquinone + H+ + NADH <=> Menaquinol + NAD+ (R02964, EC 1.6.5.2). Catalysed by NAD(P)H dehydrogenase (quinone): wrbA.
  NAD+ => NADP+. ATP + NAD+ <=> ADP + NADP+ (R00104, EC 2.7.1.23). Catalysed by NAD+ kinase: E4341_07225.
  Dihydrofolate <=> Folate. Dihydrofolate + NAD+ <=> Folate + NADH + H+ (R02235, EC 1.5.1.3). Catalysed by dihydrofolate reductase: E4341_09500.
  Folate => Tetrahydrofolate. Tetrahydrofolate + 2 NAD+ <=> Folate + 2 NADH + 2 H+ (R00937, EC 1.5.1.3). Catalysed by dihydrofolate reductase: E4341_09500.
  Tetrahydrofolate <=> THF-L-glutamate. ATP + Tetrahydrofolate + L-Glutamate <=> ADP + Orthophosphate + THF-L-glutamate (R00942, EC 6.3.2.17). Catalysed by dihydrofolate synthase / folylpolyglutamate synthase: E4341_03720.
  Folate => Tetrahydrofolate. Tetrahydrofolate + 2 NADP+ <=> Folate + 2 NADPH + 2 H+ (R00940, EC 1.5.1.3). Catalysed by dihydrofolate reductase: E4341_09500.
  Dihydrofolate <=> Folate. Dihydrofolate + NADP+ <=> Folate + NADPH + H+ (R02236, EC 1.5.1.3). Catalysed by dihydrofolate reductase: E4341_09500.
  UDP-glucuronate <=> UDP-D-galacturonate (R01385, EC 5.1.3.6). Catalysed by UDP-glucuronate 4-epimerase: E4341_12605.
  4-Amino-5-hydroxymethyl-2-methylpyrimidine => 4-Amino-2-methyl-5-(phosphooxymethyl)pyrimidine. ATP + 4-Amino-5-hydroxymethyl-2-methylpyrimidine <=> ADP + 4-Amino-2-methyl-5-(phosphooxymethyl)pyrimidine (R03471, EC 2.7.1.49). Catalysed by hydroxymethylpyrimidine/phosphomethylpyrimidine kinase: thiD.
  Enzyme N6-(dihydrolipoyl)lysine <=> Enzyme N6-(lipoyl)lysine. Enzyme N6-(dihydrolipoyl)lysine + NAD+ <=> Enzyme N6-(lipoyl)lysine + NADH + H+ (R07618, EC 1.8.1.4). Catalysed by dihydrolipoyl dehydrogenase: lpdA (E4341_02215), lpdA (E4341_03290), lpdA (E4341_09605), lpdA (E4341_11235).
  L-Methionine => S-Adenosyl-L-methionine. Orthophosphate + Diphosphate + S-Adenosyl-L-methionine <=> ATP + L-Methionine + H2O (R00177, EC 2.5.1.6). Catalysed by S-adenosylmethionine synthetase: E4341_15210.
  Nicotinamide => Nicotinate. Nicotinamide + H2O <=> Nicotinate + Ammonia (R01268, EC 3.5.1.19). Catalysed by nicotinamidase/pyrazinamidase: pncA (E4341_05695).
  Nicotinate => Nicotinate D-ribonucleotide. Nicotinate D-ribonucleotide + Diphosphate + ADP + Orthophosphate <=> Nicotinate + 5-Phospho-alpha-D-ribose 1-diphosphate + ATP + H2O + H+ (R01724, EC 6.3.4.21). Catalysed by nicotinate phosphoribosyltransferase: E4341_06640.
  Cob(I)alamin => Cobamide coenzyme. ATP + Cob(I)alamin <=> Triphosphate + Cobamide coenzyme (R01492, EC 2.5.1.17). Catalysed by cob(I)alamin adenosyltransferase: E4341_01535.
  3-(4-Hydroxyphenyl)pyruvate => Homogentisate. 3-(4-Hydroxyphenyl)pyruvate + Oxygen <=> Homogentisate + CO2 (R02521, EC 1.13.11.27). Catalysed by 4-hydroxyphenylpyruvate dioxygenase: hppD (E4341_03830).
  L-Cysteine => [Enzyme]-S-sulfanylcysteine. [Enzyme]-cysteine + L-Cysteine <=> [Enzyme]-S-sulfanylcysteine + L-Alanine (R07460, EC 2.8.1.7). Catalysed by cysteine desulfurase: E4341_09995.
  7,8-Dihydrobiopterin => Tetrahydrobiopterin. Tetrahydrobiopterin + NADP+ <=> 7,8-Dihydrobiopterin + NADPH + H+ (R11765, EC 1.5.1.3). Catalysed by dihydrofolate reductase: E4341_09500.
  THF-polyglutamate <=> THF-polyglutamate. ATP + THF-polyglutamate(n) + L-Glutamate <=> ADP + Orthophosphate + THF-polyglutamate(n+1) (R04241, EC 6.3.2.17). Catalysed by dihydrofolate synthase / folylpolyglutamate synthase: E4341_03720.

Modules complete in this genome
  Tetrahydrofolate biosynthesis, GTP => THF (M00126)
  Adenine ribonucleotide biosynthesis, IMP => ADP,ATP (M00049)
  Pyrimidine ribonucleotide biosynthesis, UMP => UDP/UTP,CDP/CTP (M00052)
  NAD biosynthesis, aspartate => quinolinate => NAD (M00115)
  Glutathione biosynthesis, glutamate => glutathione (M00118)
  Coenzyme A biosynthesis, pantothenate => CoA (M00120)
  Lipoic acid biosynthesis, plants and bacteria, octanoyl-ACP => dihydrolipoyl-E2/H (M00881)
